Published model iYL1228: Thiamine metabolism
Organism: Klebsiella pneumoniae subsp. pneumoniae MGH 78578
1 reaction and 1 gene.
The model file names no subsystems; reactions are grouped by the subsystem or pathway that their identifiers have in BiGG, VMH, KEGG or MetaCyc, so a group may be only a fragment of its pathway.

1. thiaminase, EC 3.5.99.2
   H2O + Thiamin -> 4-Amino-5-hydroxymethyl-2-methylpyrimidine + 4-Methyl-5-(2-hydroxyethyl)-thiazole + H+  (cytoplasm)
   Genes: KPN_01799